# Phosphatidylcholine Biosynthesis PC(22:4(7Z,10Z,13Z,16Z)/20:5(5Z,8Z,11Z,14Z,17Z)) (PW132898)

Organism: Mus musculus
Category: Metabolic
Propagated by homology from PW015772

## Reactions among these elements
1. Ethanolamine + Adenosine triphosphate => O-Phosphoethanolamine + Adenosine diphosphate + Hydrogen Ion; catalyst: Choline/ethanolamine kinase (Chka)
2. Cytidine triphosphate + O-Phosphoethanolamine => Pyrophosphate + CDP-ethanolamine; catalyst: Ethanolamine-phosphate cytidylyltransferase (Pcyt2)
3. CDP-ethanolamine + DG(22:4(7Z,10Z,13Z,16Z)/20:5(5Z,8Z,11Z,14Z,17Z)/0:0) => Cytidine monophosphate + PE(22:4(7Z,10Z,13Z,16Z)/20:5(5Z,8Z,11Z,14Z,17Z)); catalyst: Choline/ethanolaminephosphotransferase
4. S-Adenosylmethionine + PE(22:4(7Z,10Z,13Z,16Z)/20:5(5Z,8Z,11Z,14Z,17Z)) => S-Adenosylhomocysteine + PE-NMe(22:4(7Z,10Z,13Z,16Z)/20:5(5Z,8Z,11Z,14Z,17Z)); catalyst: Phosphatidylethanolamine N-methyltransferase
5. PE-NMe(22:4(7Z,10Z,13Z,16Z)/20:5(5Z,8Z,11Z,14Z,17Z)) + S-Adenosylmethionine => PE-NMe2(22:4(7Z,10Z,13Z,16Z)/20:5(5Z,8Z,11Z,14Z,17Z)) + S-Adenosylhomocysteine; catalyst: Phosphatidylethanolamine N-methyltransferase
6. S-Adenosylmethionine + PE-NMe2(22:4(7Z,10Z,13Z,16Z)/20:5(5Z,8Z,11Z,14Z,17Z)) => S-Adenosylhomocysteine + PC(22:4(7Z,10Z,13Z,16Z)/20:5(5Z,8Z,11Z,14Z,17Z)); catalyst: Phosphatidylethanolamine N-methyltransferase
7. Choline + Adenosine triphosphate => Phosphorylcholine + Adenosine diphosphate; catalyst: Choline/ethanolamine kinase (Chka)
8. Phosphorylcholine + Cytidine triphosphate + Hydrogen Ion => CDP-Choline + Pyrophosphate; catalyst: Choline-phosphate cytidylyltransferase (Pcyt1a)
9. CDP-Choline + DG(22:4(7Z,10Z,13Z,16Z)/20:5(5Z,8Z,11Z,14Z,17Z)/0:0) => Cytidine monophosphate + Hydrogen Ion + PC(22:4(7Z,10Z,13Z,16Z)/20:5(5Z,8Z,11Z,14Z,17Z)); catalyst: Choline/ethanolaminephosphotransferase
10. PS(22:4(7Z,10Z,13Z,16Z)/20:5(5Z,8Z,11Z,14Z,17Z)) => PE(22:4(7Z,10Z,13Z,16Z)/20:5(5Z,8Z,11Z,14Z,17Z)) + Carbon dioxide; catalyst: Phosphatidylserine decarboxylase

## Proteins
Ethanolamine-phosphate cytidylyltransferase (Pcyt2, Q922E4); Phosphatidylethanolamine N-methyltransferase (Pemt, Q61907); Phosphatidylethanolamine N-methyltransferase (Pemt, Q8R0I1); Choline-phosphate cytidylyltransferase; Choline/ethanolamine kinase; Choline/EthanolaminePhosphoTransferase

## Genes in the diagram
Chka, Cept1

## Metabolites
Adenosine diphosphate; Adenosine triphosphate; Carbon dioxide; CDP-Choline; CDP-ethanolamine; Choline; Cytidine monophosphate; Cytidine triphosphate; DG(22:4(7Z,10Z,13Z,16Z)/20:5(5Z,8Z,11Z,14Z,17Z)/0:0); Ethanolamine; Hydrogen Ion; O-Phosphoethanolamine; PC(22:4(7Z,10Z,13Z,16Z)/20:5(5Z,8Z,11Z,14Z,17Z)); PE(22:4(7Z,10Z,13Z,16Z)/20:5(5Z,8Z,11Z,14Z,17Z)); PE-NMe(22:4(7Z,10Z,13Z,16Z)/20:5(5Z,8Z,11Z,14Z,17Z)); PE-NMe2(22:4(7Z,10Z,13Z,16Z)/20:5(5Z,8Z,11Z,14Z,17Z)); Phosphorylcholine; PS(22:4(7Z,10Z,13Z,16Z)/20:5(5Z,8Z,11Z,14Z,17Z)); Pyrophosphate; S-Adenosylhomocysteine; S-Adenosylmethionine

## Summary
Phosphatidylcholines (PC) are a class of phospholipids that incorporate a phosphocholine headgroup into a diacylglycerol backbone. They are the most abundant phospholipid in eukaryotic cell membranes and has both structural and signalling roles. In eukaryotes, there exist two phosphatidylcholine biosynthesis pathways: the Kennedy pathway and the methylation pathway. The Kennedy pathway begins with the direct phosphorylation of free choline into phosphocholine followed by conversion into CDP-choline and subsequently phosphatidylcholine. It is the major synthesis route in animals. The methylation pathway involves the 3 successive methylations of phosphatidylethanolamine to form phosphatidylcholine. The first reaction of the Kennedy pathway involves the cytosol-localized enzyme choline/ethanolamine kinase catalyzing the conversion of choline into phosphocholine. Second, choline-phosphate cytidylyltransferase, localized to the endoplasmic reticulum membrane, catalyzes the conversion of phosphocholine to CDP-choline. Last, choline/ethanolaminephosphotransferase catalyzes phosphatidylcholine biosynthesis from CDP-choline. It requires either magnesium or manganese ions as cofactors. A parallel Kennedy pathway forms phosphatidylethanolamine from ethanolamine - the only difference being a different enzyme, ethanolamine-phosphate cytidylyltransferase, catalyzing the second step. Phosphatidylethanolamine is also synthesized from phosphatidylserine in the mitochondrial membrane by phosphatidylserine decarboxylase. Phosphatidylethanolamine funnels into the methylation pathway in which phosphatidylethanolamine N-methyltransferase (PEMT) then catalyzes three sequential N-methylation steps to convert phosphatidylethanolamine to phosphatidylcholine. PEMT uses S-adenosyl-L-methionine as a methyl donor.